One subsystem of 504_or_mb1_mdr_rdr_dp_mb2_lib_bz_fix (JorgeAEP/JorgeEspejel_MasterThesis), a genome-scale metabolic model of an organism or community that the file does not name: 13 reactions and 15 genes.
The model file names no subsystems; reactions are grouped by the subsystem or pathway that their identifiers have in BiGG, VMH, KEGG or MetaCyc, so a group may be only a fragment of its pathway.

1. Agmatine deaminase, EC 3.5.3.12
   Agmatine + H2O => N-Carbamoylputrescine + Ammonium  (cytosol)
   Genes: BJFLDI_02490

2. N-carbamoylputrescine amidohydrolase
   N-Carbamoylputrescine + 2 H2O + H+ => Bicarbonate + Ammonium + Putrescine  (cytosol)
   Genes: BJFLDI_02635

3. Allantoinase, EC 3.5.2.5
   Allantoin + H2O => Allantoate + H+  (cytosol)
   Genes: BJFLDI_00079 or BJFLDI_03687

4. Glutamate dehydrogenase (NAD), EC 1.4.1.2, 1.4.1.3, 1.4.1.4
   L-Glutamate + H2O + NAD+ <=> 2-Oxoglutarate + 2 H+ + NADH + Ammonia  (cytosol)
   Genes: BJFLDI_04721

5. Carboxylic acid dissociation
   CO2 + H2O <=> Carbonic acid  (cytosol)
   Genes: BJFLDI_00169

6. Nitrate reductase (Ubiquinol-8)
   Nitrate [periplasm] + Ubiquinol-8 [cytosol] => H2O [periplasm] + Nitrite [periplasm] + Ubiquinone-8 [cytosol]
   Genes: (BJFLDI_04918 and BJFLDI_04919 and BJFLDI_04920) or (BJFLDI_02466 and BJFLDI_04918 and BJFLDI_04919 and BJFLDI_04920)

7. Nitrate reductase (Menaquinol-8) (periplasm), EC 1.7.99.4
   Menaquinol 8 [cytosol] + Nitrate [periplasm] => H2O [periplasm] + Menaquinone 8 [cytosol] + Nitrite [periplasm]
   Genes: BJFLDI_04918 and BJFLDI_04919 and BJFLDI_04920

8. Nitric oxide dioxygenase, EC 1.14.12.17
   NADH + 2 Nitric oxide + 2 O2 => H+ + NAD+ + 2 Nitrate  (cytosol)
   Genes: BJFLDI_04987

9. Nitric oxide dioxygenase, EC 1.14.12.17
   NADPH + 2 Nitric oxide + 2 O2 => H+ + NADP+ + 2 Nitrate  (cytosol)
   Genes: BJFLDI_04987

10. Nitrite Reductase (NADPH), EC 1.7.1.4
   5 H+ + 3 NADPH + Nitrite => 2 H2O + 3 NADP+ + Ammonium  (cytosol)
   Genes: BJFLDI_01899 or BJFLDI_01901

11. Nitrite reductase (NADH)
   4 H+ + 3 NADH + Nitrite => H2O + 3 NAD+ + Ammonium hydroxide  (cytosol)
   Genes: BJFLDI_01899 or (BJFLDI_01900 and BJFLDI_04963)

12. Nitrite reductase (NADPH), EC 1.7.1.4
   4 H+ + 3 NADPH + Nitrite => H2O + 3 NADP+ + Ammonium hydroxide  (cytosol)
   Genes: BJFLDI_01899 or (BJFLDI_01900 and BJFLDI_04963)

13. Ureidoglycolate hydrolase, EC 3.5.1.116, 3.5.3.19
   H2O + 2 H+ + (-)-Ureidoglycolate => CO2 + Glyoxylate + 2 Ammonium  (cytosol)

Genes: BJFLDI_02490, BJFLDI_00079, BJFLDI_03687, BJFLDI_02635, BJFLDI_04721, BJFLDI_00169, BJFLDI_04918, BJFLDI_04919, BJFLDI_04920, BJFLDI_02466, BJFLDI_04987, BJFLDI_01899, BJFLDI_01901, BJFLDI_01900, BJFLDI_04963

Subsystem: Nitrogen metabolism